Ascorbate and aldarate metabolism in Shewanella sp. (strain MR-7)
Subsystem of Path2Models BMID000000141983, a genome-scale metabolic model of Shewanella sp. (strain MR-7). It holds 7 reactions and 7 genes.
The model assigns no subsystems; reactions are grouped by the KEGG pathway of their KEGG reaction, so a group may be only a fragment of its pathway. Arrows are two-way because the pipeline did not curate directions.

1. L-ribulose-5-phosphate 4-epimerase, EC 5.1.3.4
   D-xylulose 5-phosphate(2-) ⇌ L-ribulose 5-phosphate(2-)  (intracellular)
   Genes: Shewmr7_1996 or MetaCyc_GHW6_2093_MONOMER
   KEGG R05850

2. 2,5-dioxopentanoate:NADP+ 5-oxidoreductase, EC 1.2.1.-, 1.2.1.26, 1.2.1.3
   H2O + NADP(+) + 2,5-dioxopentanoate ⇌ 2 H(+) + 2-oxoglutarate + NADPH  (intracellular)
   Genes: Shewmr7_3772
   KEGG R00264

3. 2-Dehydro-3-deoxy-L-arabinonate hydro-lyase, EC 4.2.1.43
   H2O + 2,5-dioxopentanoate ⇌ 2-dehydro-3-deoxy-L-arabinonate  (intracellular)
   KEGG R02278

4. L-Arabinonate hydro-lyase, EC 4.2.1.25
   L-arabinonate ⇌ 2-dehydro-3-deoxy-L-arabinonate + H2O  (intracellular)
   Genes: MetaCyc_GHW6_2088_MONOMER
   KEGG R02522

5. L-Arabinono-1,4-lactone lactonohydrolase, EC 3.1.1.15
   H(+) + L-arabinonate ⇌ L-arabinono-1,4-lactone + H2O  (intracellular)
   Genes: MetaCyc_GHW6_2071_MONOMER
   KEGG R02526

6. UDP-glucose:NAD+ 6-oxidoreductase, EC 1.1.1.22
   H2O + UDP-D-glucose(2-) + 2 NAD(+) ⇌ 3 H(+) + 2 NADH(2-) + UDP-alpha-D-glucuronate(3-)  (intracellular)
   Genes: Shewmr7_3978 or MetaCyc_GHW6_4118_MONOMER
   KEGG R00286

7. D-Glucuronolactone:NAD+ oxidoreductase, EC 1.2.1.3
   3 H(+) + NADH(2-) + D-glucarate ⇌ D-glucurono-6,3-lactone + 2 H2O + NAD(+)  (intracellular)
   Genes: Shewmr7_3772
   KEGG R02957

Genes: Shewmr7_1996, MetaCyc_GHW6_2093_MONOMER, Shewmr7_3978, MetaCyc_GHW6_4118_MONOMER, Shewmr7_3772, MetaCyc_GHW6_2071_MONOMER, MetaCyc_GHW6_2088_MONOMER